Biosynthesis of unsaturated fatty acids in Bacillus subtilis XF-1
Subsystem of Path2Models BMID000000142121, a genome-scale metabolic model of Bacillus subtilis XF-1. It holds 6 reactions and 13 genes.
The model assigns no subsystems; reactions are grouped by the KEGG pathway of their KEGG reaction, so a group may be only a fragment of its pathway. Arrows are two-way because the pipeline did not curate directions.

1. R07765 (MNXR1839_i), EC 1.3.1.93
   H(+) + NADH(2-) + (2E)-Octadecenoyl-[acp] ⇌ Octadecanoyl-[acyl-carrier protein] + NAD(+)  (intracellular)
   Genes: C663_1200

2. R07764 (MNXR148_i), EC 4.2.1.134
   H2O + (2E)-Octadecenoyl-[acp] ⇌ 3-Hydroxyoctadecanoyl-[acp]  (intracellular)
   Genes: C663_0397 or C663_3532

3. R07763 (MNXR192_i), EC 1.1.1.100
   H(+) + 3-Oxostearoyl-[acp] + NADPH ⇌ 3-Hydroxyoctadecanoyl-[acp] + NADP(+)  (intracellular)
   Genes: C663_1635 or C663_1731 or C663_1913 or C663_2789 or C663_3153 or C663_3230 or C663_3673

4. R07759 (MNXR60504_i), EC 1.1.1.-, 1.1.1.211, 1.1.1.330
   H(+) + 3-oxooctadecanoyl-CoA(4-) + NADPH ⇌ 3-hydroxyoctadecanoyl-CoA(4-) + NADP(+)  (intracellular)
   Genes: C663_1635 or C663_1731 or C663_1913 or C663_2789 or C663_3153 or C663_3230 or C663_3673

5. R07762 (MNXR36453_i), EC 2.3.1.179, 2.3.1.199, 2.3.1.41
   CO(2) + 3-Oxostearoyl-[acp] + holo-[acyl-carrier protein] ⇌ carboxyacetyl-[acyl-carrier protein] + palmitoyl-[acyl-carrier protein]  (intracellular)
   Genes: C663_1161

6. Palmitoyl-CoA hydrolase (MNXR1988_i), EC 3.1.2.2, 3.1.2.22
   H2O + palmitoyl-CoA ⇌ H(+) + palmitate + CoA  (intracellular)
   Genes: C663_1051 or C663_2701